One subsystem of Model Exported from COBRA Toolbox (hongzhonglu/yeast_GEM_multi_omics_analysis), a genome-scale metabolic model of Saccharomyces cerevisiae S288C: 59 reactions and 36 genes.

1. 3',5'-cyclic-nucleotide phosphodiesterase
   3',5'-cyclic AMP + H2O => AMP + H+  (cytoplasm)
   Genes: PDE1 [YGL248W] or PDE2 [YOR360C]

2. 3',5'-cyclic-nucleotide phosphodiesterase
   3',5'-cyclic dAMP + H2O => dAMP + H+  (cytoplasm)
   Genes: PDE2 [YOR360C]

3. deoxyadenylate kinase
   ATP + dAMP <=> ADP + dADP  (cytoplasm)
   Genes: FAP7 [YDL166C]

4. guanylate kinase (GMP:dATP)
   dATP + GMP <=> dADP + GDP  (cytoplasm)
   Genes: GUK1 [YDR454C]

5. nucleoside diphosphate kinase
   ATP + dADP => ADP + dATP  (cytoplasm)
   Genes: YNK1 [YKL067W]

6. dATP deamination
   dATP + H+ + H2O => ammonium + dITP  (cytoplasm)

7. nucleoside diphosphate kinase
   ATP + dIDP <=> ADP + dITP  (cytoplasm)
   Genes: YNK1 [YKL067W]

8. dADP deamination
   dADP + H+ + H2O => ammonium + dIDP  (cytoplasm)

9. 3',5'-cyclic-nucleotide phosphodiesterase
   3',5'-cyclic IMP + H2O => H+ + IMP  (cytoplasm)
   Genes: PDE2 [YOR360C]

10. adenylosuccinate synthase
   GTP + IMP + L-aspartate => adenylo-succinate + GDP + 2 H+ + phosphate  (cytoplasm)
   Genes: ADE12 [YNL220W]

11. adenylosuccinate lyase
   adenylo-succinate <=> AMP + fumarate  (cytoplasm)
   Genes: ADE13 [YLR359W]

12. IMP dehydrogenase
   H2O + IMP + NAD => H+ + NADH + xanthosine-5-phosphate  (cytoplasm)
   Genes: IMD2 [YHR216W] or IMD3 [YLR432W] or IMD4 [YML056C]

13. GMP synthase
   ATP + H2O + L-glutamine + xanthosine-5-phosphate => AMP + diphosphate + GMP + 2 H+ + L-glutamate  (cytoplasm)
   Genes: GUA1 [YMR217W]

14. guanylate kinase
   ATP + GMP => ADP + GDP  (cytoplasm)
   Genes: GUK1 [YDR454C]

15. 5'-nucleotidase (XMP)
   H2O + xanthosine-5-phosphate => phosphate + xanthosine  (cytoplasm)

16. inosine monophosphate cyclohydrolase
   phosphoribosyl-formamido-carboxamide <=> H2O + IMP  (cytoplasm)
   Genes: ADE16 [YLR028C] or ADE17 [YMR120C]

17. 3',5'-cyclic-nucleotide phosphodiesterase
   3',5'-cyclic GMP + H2O => GMP + H+  (cytoplasm)
   Genes: PDE2 [YOR360C]

18. 3',5'-cyclic-nucleotide phosphodiesterase
   3',5'-cyclic CMP + H2O => CMP + H+  (cytoplasm)
   Genes: PDE2 [YOR360C]

19. adenylate kinase
   AMP + ATP => 2 ADP  (cytoplasm)
   Genes: FAP7 [YDL166C] or ADK1 [YDR226W]

20. Ap4A hydrolase
   H2O + P(1),P(4)-bis(5'-adenosyl) tetraphosphate <=> 2 ADP + 2 H+  (cytoplasm)
   Genes: HNT2 [YDR305C]

21. guanine phosphoribosyltransferase
   guanine + PRPP => diphosphate + GMP  (cytoplasm)
   Genes: HPT1 [YDR399W]

22. hypoxanthine phosphoribosyltransferase (Hypoxanthine)
   hypoxanthine + PRPP => diphosphate + IMP  (cytoplasm)
   Genes: HPT1 [YDR399W]

23. nucleoside diphosphate kinase
   ATP + GDP => ADP + GTP  (cytoplasm)
   Genes: YNK1 [YKL067W]

24. nucleoside triphosphatase
   GTP + H2O => GDP + H+ + phosphate  (cytoplasm)
   Genes: FUN12 [YAL035W] or DNM1 [YLL001W] or YND1 [YER005W]

25. nucleoside-diphosphatase (GDP), Golgi
   GDP + H2O => GMP + H+ + phosphate  (cytoplasm)
   Genes: GDA1 [YEL042W]

26. phosphoribosylpyrophosphate amidotransferase
   H2O + L-glutamine + PRPP => 5-phosphoribosylamine + diphosphate + L-glutamate  (cytoplasm)
   Genes: ADE4 [YMR300C]

27. phosphoribosylglycinamidine synthetase
   5-phosphoribosylamine + ATP + L-glycine => 5-phospho-ribosyl-glycineamide + ADP + H+ + phosphate  (cytoplasm)
   Genes: ADE57 [YGL234W]

28. glycinamide ribotide transformylase
   10-formyl-THF + 5-phospho-ribosyl-glycineamide => 5'-phosphoribosyl-N-formylglycineamide + H+ + THF  (cytoplasm)
   Genes: ADE8 [YDR408C]

29. 5'-phosphoribosylformyl glycinamidine synthetase
   5'-phosphoribosyl-N-formylglycineamide + ATP + H2O + L-glutamine => 5'-phosphoribosyl-N-formylglycineamidine + ADP + H+ + L-glutamate + phosphate  (cytoplasm)
   Genes: ADE6 [YGR061C]

30. phopshoribosylaminoimidazole synthetase
   5'-phosphoribosyl-N-formylglycineamidine + ATP => 5'-phosphoribosyl-5-aminoimidazole + ADP + H+ + phosphate  (cytoplasm)
   Genes: ADE57 [YGL234W]
   Note: MetaNetX ID curated (PR #220) | alternative MetaNetX ID MNXR108734 (PR #220) | model.S(601,678) curated (PR #222)

31. phosphoribosylaminoimidazole-carboxylase
   5'-phosphoribosyl-5-aminoimidazole + CO2 => H+ + phosphoribosyl-carboxy-aminoimidazole  (cytoplasm)
   Genes: ADE2 [YOR128C]
   Note: alternative MetaNetX ID MNXR136160 (PR #220) | KEGG ID curated (PR #220) | alternative KEGG ID "R07404, R7405" (PR #220) | model.S(288,700) curated (PR #222) | model.S(324,700) curated (PR #222) | model.S(610,700) curated (PR #222) | model.S(1035,700) curated (PR #222)

32. phosphoribosyl amino imidazolesuccinocarbozamide synthetase
   ATP + L-aspartate + phosphoribosyl-carboxy-aminoimidazole => 5'-phosphoribosyl-4-(N-succinocarboxamide)-5-aminoimidazole + ADP + 2 H+ + phosphate  (cytoplasm)
   Genes: ADE1 [YAR015W]
   Note: model.S(601,697) curated (PR #222)

33. adenylosuccinate lyase (AICAR)
   5'-phosphoribosyl-4-(N-succinocarboxamide)-5-aminoimidazole => AICAR + fumarate  (cytoplasm)
   Genes: ADE13 [YLR359W]

34. phosphoribosylaminoimidazolecarboxamide formyltransferase
   10-formyl-THF + AICAR <=> phosphoribosyl-formamido-carboxamide + THF  (cytoplasm)
   Genes: ADE16 [YLR028C] or ADE17 [YMR120C]

35. ribonucleoside-triphosphate reductase (ATP)
   ATP + H+ + TRX1 => dATP + H2O + TRX1 disulphide  (cytoplasm)
   Genes: TRX2 [YGR209C]
   Note: alternative MetaNetX ID MNXR137376 (PR #220) | model.S(601,741) curated (PR #222)

36. ribonucleoside-triphosphate reductase (GTP)
   GTP + H+ + TRX1 => dGTP + H2O + TRX1 disulphide  (cytoplasm)
   Genes: TRX2 [YGR209C]
   Note: alternative MetaNetX ID MNXR137377 (PR #220) | model.S(601,743) curated (PR #222)

37. nucleoside-triphosphatase (dGTP)
   dGTP + H2O => dGDP + H+ + phosphate  (cytoplasm)

38. deoxyguanylate kinase (dGMP:ATP)
   ATP + dGMP <=> ADP + dGDP  (cytoplasm)
   Genes: GUK1 [YDR454C]

39. nucleoside diphosphate kinase
   ATP + dGDP => ADP + dGTP  (cytoplasm)
   Genes: YNK1 [YKL067W]

40. nucleoside-diphosphatase (dGDP)
   dGDP + H2O => dGMP + H+ + phosphate  (cytoplasm)

41. ribonucleotide reductase
   ADP + H+ + TRX1 => dADP + H2O + TRX1 disulphide  (cytoplasm)
   Genes: RNR1 [YER070W] or RNR4 [YGR180C] or RNR3 [YIL066C] or RNR2 [YJL026W]
   Note: alternative MetaNetX ID MNXR137337 (PR #220) | model.S(601,745) curated (PR #222)

42. ribonucleotide reductase
   ADP + H+ + TRX1 => dADP + H2O + TRX1 disulphide  (cytoplasm)
   Genes: RNR1 [YER070W] or RNR4 [YGR180C] or RNR3 [YIL066C] or RNR2 [YJL026W]
   Note: alternative MetaNetX ID MNXR137337 (PR #220) | model.S(607,746) curated (PR #222)

43. ribonucleotide reductase
   GDP + H+ + TRX1 => dGDP + H2O + TRX1 disulphide  (cytoplasm)
   Genes: RNR1 [YER070W] or RNR4 [YGR180C] or RNR3 [YIL066C] or RNR2 [YJL026W]
   Note: alternative MetaNetX ID MNXR137338 (PR #220) | model.S(601,749) curated (PR #222)

44. ribonucleotide reductase
   GDP + H+ + TRX1 => dGDP + H2O + TRX1 disulphide  (cytoplasm)
   Genes: RNR1 [YER070W] or RNR4 [YGR180C] or RNR3 [YIL066C] or RNR2 [YJL026W]
   Note: alternative MetaNetX ID MNXR137338 (PR #220) | model.S(607,750) curated (PR #222)

45. 5'-nucleotidase (AMP)
   AMP + H2O => adenosine + phosphate  (cytoplasm)

46. adenosine kinase
   adenosine + ATP => ADP + AMP + H+  (cytoplasm)
   Genes: ADO1 [YJR105W]

47. adenosine phosphorylase
   adenosine + phosphate <=> adenine + alpha-D-ribose 1-phosphate(2-)  (cytoplasm)
   Genes: PNP1 [YLR209C]
   Note: New rxns from databases curation (PR #304)

48. adenine phosphoribosyltransferase
   adenine + PRPP => AMP + diphosphate  (cytoplasm)
   Genes: APT2 [YDR441C] or APT1 [YML022W]

49. ATP deamination
   ATP + H+ + H2O => ammonium + ITP  (cytoplasm)

50. ADP deamination
   ADP + H+ + H2O => ammonium + IDP  (cytoplasm)

51. nucleoside diphosphate kinase
   ATP + IDP => ADP + ITP  (cytoplasm)
   Genes: YNK1 [YKL067W]

52. insosine kinase
   ATP + inosine => ADP + H+ + IMP  (cytoplasm)

53. ADP-ribose pyrophosphatase (EC 3.6.1.13) (ADP-ribose diphosphatase) (ADP-ribose phosphohydrolase) (Adenosine diphosphoribose pyrophosphatase) (ADPR-PPase)
   H2O + ADP-ribose <=> AMP + 2 H+ + D-ribofuranose 5-phosphate  (cytoplasm)
   Genes: YSA1 [YBR111C]
   Note: added after new annotation (PR #142)

54. alkaline phosphatase
   H2O + guanosine 2'-monophosphate => guanosine + phosphate  (cytoplasm)

55. guanosine kinase
   ATP + guanosine => ADP + GMP + H+  (cytoplasm)

56. Guanosine 3'-phosphate phosphohydrolase
   H2O + 3'-GMP => guanosine + phosphate  (cytoplasm)

57. adenosine 3'-phosphate phosphohydrolase
   H2O + 3'-AMP => adenosine + phosphate  (cytoplasm)

58. alkaline phosphatase
   adenosine 2'-phosphate + H2O => adenosine + phosphate  (cytoplasm)

59. bis(5'-adenosyl)-triphosphatase
   H2O + P(1),P(3)-bis(5'-adenosyl) triphosphate => ADP + AMP + 2 H+  (cytoplasm)
   Genes: HNT2 [YDR305C]
   Note: New rxns from databases curation (PR #304)

Subsystem: Purine metabolism